Carbon metabolism - Rhizobium tropici
KEGG pathway rtr01200
Organism: Rhizobium tropici (Prokaryotes > Bacteria > Alphaproteobacteria > Rhizobium)
Derived from the reference map by orthology, which does not show that the pathway is active here.
Class: Pathway map

Pentose phosphate pathway (Pentose phosphate cycle) (module M00004, complete in this genome)
1. beta-D-Glucose 6-phosphate => D-Glucono-1,5-lactone 6-phosphate. beta-D-Glucose 6-phosphate + NADP+ <=> D-Glucono-1,5-lactone 6-phosphate + NADPH + H+ (R02736, EC 1.1.1.363, 1.1.1.49). Catalysed by glucose-6-phosphate 1-dehydrogenase: zwf (RTCIAT899_CH03525), RTCIAT899_CH05150. Alternatively: beta-D-Glucose 6-phosphate + NAD+ <=> D-Glucono-1,5-lactone 6-phosphate + NADH + H+ (R10907, EC 1.1.1.363). Catalysed by glucose-6-phosphate 1-dehydrogenase: zwf, RTCIAT899_CH05150.
2. D-Glucono-1,5-lactone 6-phosphate => 6-Phospho-D-gluconate. D-Glucono-1,5-lactone 6-phosphate + H2O <=> 6-Phospho-D-gluconate (R02035, EC 3.1.1.31). Catalysed by 6-phosphogluconolactonase: pgl (RTCIAT899_CH03520); 6-phosphogluconolactonase: RTCIAT899_PC05345.
3. 6-Phospho-D-gluconate => D-Ribulose 5-phosphate. 6-Phospho-D-gluconate + NADP+ <=> D-Ribulose 5-phosphate + CO2 + NADPH + H+ (R01528, EC 1.1.1.44). Catalysed by 6-phosphogluconate dehydrogenase: RTCIAT899_CH09230, gnd (RTCIAT899_CH10085). Alternatively: 6-Phospho-D-gluconate + NAD+ <=> D-Ribulose 5-phosphate + CO2 + NADH + H+ (R10221, EC 1.1.1.343). Catalysed by 6-phosphogluconate dehydrogenase: RTCIAT899_CH09230, gnd.
4. D-Ribulose 5-phosphate <=> D-Xylulose 5-phosphate (R01529, EC 5.1.3.1). Catalysed by ribulose-phosphate 3-epimerase: rpe (RTCIAT899_CH09745), RTCIAT899_PC01895.
5. From the product of step 3: D-Ribulose 5-phosphate <=> D-Ribose 5-phosphate. D-Ribose 5-phosphate <=> D-Ribulose 5-phosphate (R01056, EC 5.3.1.6). Catalysed by ribose 5-phosphate isomerase A: rpiA (RTCIAT899_CH10180).
6. D-Ribose 5-phosphate + D-Xylulose 5-phosphate <=> Sedoheptulose 7-phosphate + D-Glyceraldehyde 3-phosphate. Sedoheptulose 7-phosphate + D-Glyceraldehyde 3-phosphate <=> D-Ribose 5-phosphate + D-Xylulose 5-phosphate (R01641, EC 2.2.1.1). Catalysed by transketolase: tkt (RTCIAT899_CH14790), RTCIAT899_PC06420, RTCIAT899_PC06425.
7. Sedoheptulose 7-phosphate + D-Glyceraldehyde 3-phosphate <=> D-Erythrose 4-phosphate + D-Fructose 6-phosphate (R08575, EC 2.2.1.2). Catalysed by transaldolase: tal (RTCIAT899_CH15705).
8. D-Erythrose 4-phosphate + D-Xylulose 5-phosphate <=> D-Fructose 6-phosphate + D-Glyceraldehyde 3-phosphate. D-Fructose 6-phosphate + D-Glyceraldehyde 3-phosphate <=> D-Erythrose 4-phosphate + D-Xylulose 5-phosphate (R01067, EC 2.2.1.1). Catalysed by transketolase: tkt, RTCIAT899_PC06420, RTCIAT899_PC06425.
9. D-Fructose 6-phosphate <=> alpha-D-Glucose 6-phosphate. alpha-D-Glucose 6-phosphate <=> D-Fructose 6-phosphate (R13199, EC 5.3.1.9). Catalysed by glucose-6-phosphate isomerase: pgi (RTCIAT899_CH02740).
10. alpha-D-Glucose 6-phosphate <=> beta-D-Glucose 6-phosphate (R02739, EC 5.3.1.9). Catalysed by glucose-6-phosphate isomerase: pgi.

Citrate cycle (TCA cycle, Krebs cycle) (module M00009, complete in this genome)
1. Acetyl-CoA + Oxaloacetate <=> Citrate. Citrate + CoA <=> Acetyl-CoA + H2O + Oxaloacetate (R00351, EC 2.3.3.1). Catalysed by citrate synthase: gltA (RTCIAT899_CH08560), RTCIAT899_CH09250, RTCIAT899_CH09255, pcsA (RTCIAT899_PB02150).
2. Citrate => Isocitrate. Citrate <=> cis-Aconitate + H2O (R01325, EC 4.2.1.3). Catalysed by aconitate hydratase: acnA (RTCIAT899_CH17090). Then: Isocitrate <=> cis-Aconitate + H2O (R01900, EC 4.2.1.3). Catalysed by aconitate hydratase: acnA. Alternatively: Citrate <=> Isocitrate (R01324, EC 4.2.1.3). Catalysed by aconitate hydratase: acnA.
3. Isocitrate => 2-Oxoglutarate. Isocitrate + NADP+ <=> Oxalosuccinate + NADPH + H+ (R01899, EC 1.1.1.42). Catalysed by isocitrate dehydrogenase: RTCIAT899_CH09915. Then: Oxalosuccinate <=> 2-Oxoglutarate + CO2 (R00268, EC 1.1.1.42). Catalysed by isocitrate dehydrogenase: RTCIAT899_CH09915. Alternatively: Isocitrate + NADP+ <=> 2-Oxoglutarate + CO2 + NADPH + H+ (R00267, EC 1.1.1.42). Catalysed by isocitrate dehydrogenase: RTCIAT899_CH09915.
4. 2-Oxoglutarate + Enzyme N6-(lipoyl)lysine => [Dihydrolipoyllysine-residue succinyltransferase] S-succinyldihydrolipoyllysine. 2-Oxoglutarate + Thiamin diphosphate <=> 3-Carboxy-1-hydroxypropyl-ThPP + CO2 (R00621, EC 1.2.4.2). Catalysed by 2-oxoglutarate dehydrogenase E1 component: sucA (RTCIAT899_CH16825). Then: 3-Carboxy-1-hydroxypropyl-ThPP + Enzyme N6-(lipoyl)lysine <=> [Dihydrolipoyllysine-residue succinyltransferase] S-succinyldihydrolipoyllysine + Thiamin diphosphate (R03316, EC 1.2.4.2). Catalysed by 2-oxoglutarate dehydrogenase E1 component: sucA. Alternatively: 2-Oxoglutarate + Enzyme N6-(lipoyl)lysine <=> [Dihydrolipoyllysine-residue succinyltransferase] S-succinyldihydrolipoyllysine + CO2 (R01700, EC 1.2.4.2). Catalysed by 2-oxoglutarate dehydrogenase E1 component: sucA.
5. [Dihydrolipoyllysine-residue succinyltransferase] S-succinyldihydrolipoyllysine => Succinyl-CoA + Enzyme N6-(dihydrolipoyl)lysine. Succinyl-CoA + Enzyme N6-(dihydrolipoyl)lysine <=> CoA + [Dihydrolipoyllysine-residue succinyltransferase] S-succinyldihydrolipoyllysine (R02570, EC 2.3.1.61). Catalysed by 2-oxoglutarate dehydrogenase E2 component (dihydrolipoamide succinyltransferase): sucB (RTCIAT899_CH16820), RTCIAT899_PC02370.
6. Enzyme N6-(dihydrolipoyl)lysine => Enzyme N6-(lipoyl)lysine. Enzyme N6-(dihydrolipoyl)lysine + NAD+ <=> Enzyme N6-(lipoyl)lysine + NADH + H+ (R07618, EC 1.8.1.4). Catalysed by dihydrolipoyl dehydrogenase: RTCIAT899_CH08615, RTCIAT899_CH16795.
7. Succinyl-CoA <=> Succinate. ATP + Succinate + CoA <=> ADP + Orthophosphate + Succinyl-CoA (R00405, EC 6.2.1.5). Catalysed by succinyl-CoA synthetase alpha subunit: sucD (RTCIAT899_CH16830); succinyl-CoA synthetase beta subunit: RTCIAT899_CH16840.
8. Succinate <=> Fumarate. Quinone + Succinate <=> Hydroquinone + Fumarate (R02164, EC 1.3.5.1). Catalysed by succinate dehydrogenase flavoprotein subunit: sdhA (RTCIAT899_CH16870); succinate dehydrogenase iron-sulfur subunit: sdhB (RTCIAT899_CH16865); succinate dehydrogenase cytochrome b subunit: sdhC (RTCIAT899_CH16880); succinate dehydrogenase membrane anchor subunit: sdhD (RTCIAT899_CH16875).
9. Fumarate <=> (S)-Malate. (S)-Malate <=> Fumarate + H2O (R01082, EC 4.2.1.2). Catalysed by fumarate hydratase, class I: RTCIAT899_CH10205; fumarate hydratase, class II: fumC (RTCIAT899_CH10200).
10. (S)-Malate <=> Oxaloacetate. (S)-Malate + NAD+ <=> Oxaloacetate + NADH + H+ (R00342, EC 1.1.1.37). Catalysed by malate dehydrogenase: mdh (RTCIAT899_CH16845).

Glycolysis, core module involving three-carbon compounds (module M00002, complete in this genome)
1. Glycerone phosphate <=> D-Glyceraldehyde 3-phosphate. D-Glyceraldehyde 3-phosphate <=> Glycerone phosphate (R01015, EC 5.3.1.1). Catalysed by triosephosphate isomerase (TIM): tpiA1 (RTCIAT899_CH09305), tpiA3 (RTCIAT899_PC06395).
2. D-Glyceraldehyde 3-phosphate <=> 3-Phospho-D-glyceroyl phosphate. D-Glyceraldehyde 3-phosphate + Orthophosphate + NAD+ <=> 3-Phospho-D-glyceroyl phosphate + NADH + H+ (R01061, EC 1.2.1.12). Catalysed by glyceraldehyde 3-phosphate dehydrogenase (phosphorylating): gap (RTCIAT899_CH14795).
3. 3-Phospho-D-glyceroyl phosphate <=> 3-Phospho-D-glycerate. ATP + 3-Phospho-D-glycerate <=> ADP + 3-Phospho-D-glyceroyl phosphate (R01512, EC 2.7.2.3). Catalysed by phosphoglycerate kinase: pgk (RTCIAT899_CH14805).
4. 3-Phospho-D-glycerate <=> 2-Phospho-D-glycerate. 2-Phospho-D-glycerate <=> 3-Phospho-D-glycerate (R01518, EC 5.4.2.11). Catalysed by 2,3-bisphosphoglycerate-dependent phosphoglycerate mutase: RTCIAT899_CH01075, RTCIAT899_CH06105.
5. 2-Phospho-D-glycerate <=> Phosphoenolpyruvate. 2-Phospho-D-glycerate <=> Phosphoenolpyruvate + H2O (R00658, EC 4.2.1.11). Catalysed by enolase 1/2/3: eno (RTCIAT899_CH08585).
6. Phosphoenolpyruvate => Pyruvate. ATP + Pyruvate <=> ADP + Phosphoenolpyruvate (R00200, EC 2.7.1.40). Catalysed by pyruvate kinase: pyk (RTCIAT899_CH14970).

Glyoxylate cycle (module M00012, complete in this genome)
1. Acetyl-CoA + Oxaloacetate <=> Citrate. Reaction R00351 (gltA, RTCIAT899_CH09250, RTCIAT899_CH09255, pcsA), as in step 1 of module M00009.
2. Citrate => cis-Aconitate. Reaction R01325 (acnA), as in step 2 of module M00009.
3. cis-Aconitate => Isocitrate. Reaction R01900 (acnA), as in step 2 of module M00009.
4. Isocitrate => Glyoxylate. Isocitrate <=> Succinate + Glyoxylate (R00479, EC 4.1.3.1). Catalysed by isocitrate/methylisocitrate lyase: RTCIAT899_PB02170, aceA (RTCIAT899_PC03535).
5. Acetyl-CoA + Glyoxylate <=> (S)-Malate. (S)-Malate + CoA <=> Acetyl-CoA + H2O + Glyoxylate (R00472, EC 2.3.3.9). Catalysed by malate synthase: glcB (RTCIAT899_CH00280).
6. (S)-Malate <=> Oxaloacetate. Reaction R00342 (mdh), as in step 10 of module M00009.

Entner-Doudoroff pathway, glucose-6P => glyceraldehyde-3P + pyruvate (module M00008, complete in this genome)
1. beta-D-Glucose 6-phosphate => D-Glucono-1,5-lactone 6-phosphate. Reaction R02736 (zwf, RTCIAT899_CH05150), as in step 1 of module M00004.
2. D-Glucono-1,5-lactone 6-phosphate => 6-Phospho-D-gluconate. Reaction R02035 (pgl, RTCIAT899_PC05345), as in step 2 of module M00004.
3. 6-Phospho-D-gluconate => 2-Dehydro-3-deoxy-6-phospho-D-gluconate. 6-Phospho-D-gluconate <=> 2-Dehydro-3-deoxy-6-phospho-D-gluconate + H2O (R02036, EC 4.2.1.12). Catalysed by phosphogluconate dehydratase: edd (RTCIAT899_CH03515).
4. 2-Dehydro-3-deoxy-6-phospho-D-gluconate <=> D-Glyceraldehyde 3-phosphate + Pyruvate (R05605, EC 4.1.2.14). Catalysed by 2-dehydro-3-deoxyphosphogluconate aldolase / (4S)-4-hydroxy-2-oxoglutarate aldolase: RTCIAT899_CH15490.

Glycine cleavage system (module M00621, complete in this genome)
1. Glycine + Lipoylprotein <=> [Protein]-S8-aminomethyldihydrolipoyllysine + CO2 (R03425, EC 1.4.4.2). Catalysed by glycine cleavage system P protein (glycine dehydrogenase): gcvP (RTCIAT899_CH09595).
2. [Protein]-S8-aminomethyldihydrolipoyllysine + Tetrahydrofolate <=> Dihydrolipoylprotein + 5,10-Methylenetetrahydrofolate + Ammonia (R04125, EC 2.1.2.10). Catalysed by glycine cleavage system T protein (aminomethyltransferase): gcvT (RTCIAT899_CH09585), RTCIAT899_PC09240, RTCIAT899_PC09280.
3. Dihydrolipoylprotein => Lipoylprotein. Dihydrolipoylprotein + NAD+ <=> Lipoylprotein + NADH + H+ (R03815, EC 1.8.1.4). Catalysed by dihydrolipoyl dehydrogenase: RTCIAT899_CH08615, RTCIAT899_CH16795.
4. From the substrate of step 2: Glycine + Tetrahydrofolate => Ammonia + 5,10-Methylenetetrahydrofolate. Glycine + Tetrahydrofolate + NAD+ <=> 5,10-Methylenetetrahydrofolate + Ammonia + CO2 + NADH + H+ (R01221, EC 1.4.1.27). Catalysed by glycine cleavage system P protein (glycine dehydrogenase): gcvP; dihydrolipoyl dehydrogenase: RTCIAT899_CH08615, RTCIAT899_CH16795; glycine cleavage system T protein (aminomethyltransferase): gcvT, RTCIAT899_PC09240, RTCIAT899_PC09280; glycine cleavage system H protein: gcvH (RTCIAT899_CH09590).

Serine biosynthesis, glycerate-3P => serine (module M00020, complete in this genome)
1. 3-Phospho-D-glycerate => 3-Phosphonooxypyruvate. 3-Phospho-D-glycerate + NAD+ <=> 3-Phosphonooxypyruvate + NADH + H+ (R01513, EC 1.1.1.95). Catalysed by D-3-phosphoglycerate dehydrogenase / 2-oxoglutarate reductase: serA (RTCIAT899_CH14545), RTCIAT899_PC06210.
2. 3-Phosphonooxypyruvate => O-Phospho-L-serine. O-Phospho-L-serine + 2-Oxoglutarate <=> 3-Phosphonooxypyruvate + L-Glutamate (R04173, EC 2.6.1.52). Catalysed by phosphoserine aminotransferase: RTCIAT899_CH14550.
3. O-Phospho-L-serine => L-Serine. O-Phospho-L-serine + H2O <=> L-Serine + Orthophosphate (R00582, EC 3.1.3.3). Catalysed by phosphoserine phosphatase: serB (RTCIAT899_CH11035).

Propanoyl-CoA metabolism, propanoyl-CoA => succinyl-CoA (module M00741, complete in this genome)
1. Propanoyl-CoA => (S)-Methylmalonyl-CoA. ATP + Propanoyl-CoA + HCO3- <=> ADP + Orthophosphate + (S)-Methylmalonyl-CoA (R01859, EC 6.4.1.3). Catalysed by propionyl-CoA carboxylase alpha subunit: RTCIAT899_CH09515; propionyl-CoA carboxylase beta subunit: RTCIAT899_CH09550.
2. (S)-Methylmalonyl-CoA => (R)-Methylmalonyl-CoA. (R)-Methylmalonyl-CoA <=> (S)-Methylmalonyl-CoA (R02765, EC 5.1.99.1). Catalysed by methylmalonyl-CoA/ethylmalonyl-CoA epimerase: mce (RTCIAT899_CH06970).
3. (R)-Methylmalonyl-CoA <=> Succinyl-CoA (R00833, EC 5.4.99.2). Catalysed by methylmalonyl-CoA mutase: RTCIAT899_CH05090, RTCIAT899_CH05095.

Cysteine biosynthesis, serine => cysteine (module M00021, complete in this genome)
1. L-Serine => O-Acetyl-L-serine. L-Serine + Acetyl-CoA <=> O-Acetyl-L-serine + CoA (R00586, EC 2.3.1.30). Catalysed by serine O-acetyltransferase: RTCIAT899_CH08440, RTCIAT899_CH15440.
2. O-Acetyl-L-serine + Hydrogen sulfide => L-Cysteine. O-Acetyl-L-serine + Hydrogen sulfide <=> L-Cysteine + Acetate (R00897, EC 2.5.1.47). Catalysed by cysteine synthase: cysK (RTCIAT899_CH02000), RTCIAT899_CH07770.

CAM (Crassulacean acid metabolism), light (module M00169, complete in this genome)
1. (S)-Malate <=> Pyruvate + CO2. (S)-Malate + NADP+ <=> Pyruvate + CO2 + NADPH + H+ (R00216, EC 1.1.1.40). Catalysed by malate dehydrogenase (oxaloacetate-decarboxylating)(NADP+): RTCIAT899_CH02350, RTCIAT899_CH10125.
2. Pyruvate => Phosphoenolpyruvate. ATP + Pyruvate + Orthophosphate <=> AMP + Phosphoenolpyruvate + Diphosphate (R00206, EC 2.7.9.1). Catalysed by pyruvate, orthophosphate dikinase: ppdK (RTCIAT899_CH04800).

Glycolysis (Embden-Meyerhof pathway), glucose => pyruvate (module M00001, partly present)
1. alpha-D-Glucose => alpha-D-Glucose 6-phosphate. ATP + alpha-D-Glucose <=> ADP + alpha-D-Glucose 6-phosphate (R01786, EC 2.7.1.2). Catalysed by glucokinase: glk (RTCIAT899_CH01090); glucokinase: RTCIAT899_PC01890. Alternatively: Polyphosphate + alpha-D-Glucose <=> Polyphosphate + alpha-D-Glucose 6-phosphate (R02189, EC 2.7.1.63). Catalysed by polyphosphate glucokinase: RTCIAT899_PC09140.
2. alpha-D-Glucose 6-phosphate <=> D-Fructose 6-phosphate. Reaction R13199 (pgi), as in step 9 of module M00004.
3. D-Fructose 6-phosphate => D-Fructose 1,6-bisphosphate. Reaction R00756 or R05805. No gene is listed for this step.
4. D-Fructose 1,6-bisphosphate <=> Glycerone phosphate + D-Glyceraldehyde 3-phosphate (R01068, EC 4.1.2.13). Catalysed by fructose-bisphosphate aldolase, class I: RTCIAT899_PC02930.
5. Glycerone phosphate <=> D-Glyceraldehyde 3-phosphate. Reaction R01015 (tpiA1, tpiA3), as in step 1 of module M00002.
6. D-Glyceraldehyde 3-phosphate <=> 3-Phospho-D-glyceroyl phosphate. Reaction R01061 (gap), as in step 2 of module M00002.
7. 3-Phospho-D-glyceroyl phosphate <=> 3-Phospho-D-glycerate. Reaction R01512 (pgk), as in step 3 of module M00002.
8. 3-Phospho-D-glycerate <=> 2-Phospho-D-glycerate. Reaction R01518 (RTCIAT899_CH01075, RTCIAT899_CH06105), as in step 4 of module M00002.
9. 2-Phospho-D-glycerate <=> Phosphoenolpyruvate. Reaction R00658 (eno), as in step 5 of module M00002.
10. Phosphoenolpyruvate => Pyruvate. Reaction R00200 (pyk), as in step 6 of module M00002.

Further reactions
Acetyl-CoA => Malonyl-CoA. ATP + Acetyl-CoA + HCO3- <=> ADP + Orthophosphate + Malonyl-CoA (R00742, EC 6.4.1.2). Catalysed by acetyl-CoA carboxylase, biotin carboxylase subunit: accC (RTCIAT899_CH07220); acetyl-CoA carboxylase carboxyl transferase subunit alpha: accA (RTCIAT899_CH16530); acetyl-CoA carboxylase carboxyl transferase subunit beta: accD (RTCIAT899_CH00135); acetyl-CoA carboxylase biotin carboxyl carrier protein: accB (RTCIAT899_CH07225).
3-Hydroxypropionyl-CoA => Propenoyl-CoA. 3-Hydroxypropionyl-CoA <=> Propenoyl-CoA + H2O (R03045, EC 4.2.1.17). Catalysed by 3-hydroxyacyl-CoA dehydrogenase / enoyl-CoA hydratase / 3-hydroxybutyryl-CoA epimerase: RTCIAT899_CH03060.
Crotonoyl-CoA <=> (S)-3-Hydroxybutanoyl-CoA. (S)-3-Hydroxybutanoyl-CoA <=> Crotonoyl-CoA + H2O (R03026, EC 4.2.1.17). Catalysed by 3-hydroxyacyl-CoA dehydrogenase / enoyl-CoA hydratase / 3-hydroxybutyryl-CoA epimerase: RTCIAT899_CH03060.
(S)-3-Hydroxybutanoyl-CoA <=> Acetoacetyl-CoA. (S)-3-Hydroxybutanoyl-CoA + NAD+ <=> Acetoacetyl-CoA + NADH + H+ (R01975, EC 1.1.1.35). Catalysed by 3-hydroxyacyl-CoA dehydrogenase / enoyl-CoA hydratase / 3-hydroxybutyryl-CoA epimerase: RTCIAT899_CH03060; 3-hydroxyacyl-CoA dehydrogenase: RTCIAT899_CH14295.
Acetoacetyl-CoA <=> Acetyl-CoA. 2 Acetyl-CoA <=> CoA + Acetoacetyl-CoA (R00238, EC 2.3.1.9). Catalysed by acetyl-CoA C-acetyltransferase: RTCIAT899_CH03055, RTCIAT899_CH17580, RTCIAT899_CH18015, RTCIAT899_PB01930.
Acetoacetyl-CoA <=> (R)-3-Hydroxybutanoyl-CoA. (R)-3-Hydroxybutanoyl-CoA + NADP+ <=> Acetoacetyl-CoA + NADPH + H+ (R01977, EC 1.1.1.36). Catalysed by acetoacetyl-CoA reductase: RTCIAT899_CH18010.
(2S)-Ethylmalonyl-CoA <=> (2R)-Ethylmalonyl-CoA (R09979, EC 5.1.99.1). Catalysed by methylmalonyl-CoA/ethylmalonyl-CoA epimerase: mce.
D-Erythrose 4-phosphate + Glycerone phosphate => Sedoheptulose 1,7-bisphosphate. Sedoheptulose 1,7-bisphosphate <=> Glycerone phosphate + D-Erythrose 4-phosphate (R01829, EC 4.1.2.13). Catalysed by fructose-bisphosphate aldolase, class I: RTCIAT899_PC02930.
Pyruvate => Oxaloacetate. ATP + Pyruvate + HCO3- <=> ADP + Orthophosphate + Oxaloacetate (R00344, EC 6.4.1.1). Catalysed by pyruvate carboxylase: pyc (RTCIAT899_CH18105).
Glycine => L-Serine. 5,10-Methylenetetrahydrofolate + Glycine + H2O <=> Tetrahydrofolate + L-Serine (R00945, EC 2.1.2.1). Catalysed by glycine hydroxymethyltransferase: glyA (RTCIAT899_CH06460).
D-Glycerate => 2-Phospho-D-glycerate. D-Glycerate + ATP <=> 2-Phospho-D-glycerate + ADP (R08572, EC 2.7.1.165). Catalysed by glycerate 2-kinase: RTCIAT899_CH14335, RTCIAT899_PC01455.
Acetate <=> Acetyl phosphate. ATP + Acetate <=> ADP + Acetyl phosphate (R00315, EC 2.7.2.1). Catalysed by acetate kinase: ackA (RTCIAT899_PC08930).
Acetate => Acetyl-CoA. ATP + Acetate + CoA <=> AMP + Diphosphate + Acetyl-CoA (R00235, EC 6.2.1.1). Catalysed by acetyl-CoA synthetase: RTCIAT899_CH16250, acsA (RTCIAT899_CH18625).
Formate + Tetrahydrofolate => 10-Formyltetrahydrofolate. Tetrahydrofolate + Formate + ATP <=> ADP + Orthophosphate + 10-Formyltetrahydrofolate (R00943, EC 6.3.4.3). Catalysed by formate--tetrahydrofolate ligase: fhs (RTCIAT899_CH12975).
10-Formyltetrahydrofolate => 5,10-Methenyltetrahydrofolate. 5,10-Methenyltetrahydrofolate + H2O <=> 10-Formyltetrahydrofolate + H+ (R01655, EC 3.5.4.9). Catalysed by methylenetetrahydrofolate dehydrogenase (NADP+) / methenyltetrahydrofolate cyclohydrolase: RTCIAT899_CH03465, RTCIAT899_PC09285.
5,10-Methenyltetrahydrofolate => 5,10-Methylenetetrahydrofolate. 5,10-Methylenetetrahydrofolate + NADP+ <=> 5,10-Methenyltetrahydrofolate + NADPH (R01220, EC 1.5.1.5). Catalysed by methylenetetrahydrofolate dehydrogenase (NADP+) / methenyltetrahydrofolate cyclohydrolase: RTCIAT899_CH03465, RTCIAT899_PC09285.
5,10-Methylenetetrahydrofolate => 5-Methyltetrahydrofolate. 5-Methyltetrahydrofolate + NAD+ <=> 5,10-Methylenetetrahydrofolate + NADH + H+ (R07168, EC 1.5.1.54). Catalysed by methylenetetrahydrofolate reductase (NADH): RTCIAT899_CH10720, metF (RTCIAT899_CH11485).
3-Oxopropanoate => Acetyl-CoA. 3-Oxopropanoate + CoA + NAD+ <=> Acetyl-CoA + CO2 + NADH + H+ (R00705, EC 1.2.1.18, 1.2.1.27). Catalysed by malonate-semialdehyde dehydrogenase (acetylating) / methylmalonate-semialdehyde dehydrogenase: mmsA (RTCIAT899_CH03650).
3-Oxopropanoate => Acetyl-CoA. 3-Oxopropanoate + CoA + NADP+ <=> Acetyl-CoA + CO2 + NADPH + H+ (R00706, EC 1.2.1.18). Catalysed by malonate-semialdehyde dehydrogenase (acetylating) / methylmalonate-semialdehyde dehydrogenase: mmsA.
Trimethylamine => 2-(Methylthio)ethanesulfonate. Trimethylamine + Coenzyme M <=> 2-(Methylthio)ethanesulfonate + Dimethylamine (R09124, EC 2.1.1.250). Catalysed by trimethylamine---corrinoid protein Co-methyltransferase: RTCIAT899_CH10690, RTCIAT899_CH13305.
2-Dehydro-3-deoxy-D-gluconate => 2-Dehydro-3-deoxy-6-phospho-D-gluconate. ATP + 2-Dehydro-3-deoxy-D-gluconate <=> ADP + 2-Dehydro-3-deoxy-6-phospho-D-gluconate (R01541, EC 2.7.1.45). Catalysed by 2-dehydro-3-deoxygluconokinase: RTCIAT899_CH13095.
Oxaloacetate => Phosphoenolpyruvate. ATP + Oxaloacetate <=> ADP + Phosphoenolpyruvate + CO2 (R00341, EC 4.1.1.49). Catalysed by phosphoenolpyruvate carboxykinase (ATP): pckA (RTCIAT899_CH00205).
D-Ribose 5-phosphate <=> 5-Phospho-alpha-D-ribose 1-diphosphate. ATP + D-Ribose 5-phosphate <=> AMP + 5-Phospho-alpha-D-ribose 1-diphosphate (R01049, EC 2.7.6.1). Catalysed by ribose-phosphate pyrophosphokinase: RTCIAT899_CH12680.
2-Oxoglutarate <=> L-Glutamate. L-Glutamate + NADP+ + H2O <=> 2-Oxoglutarate + Ammonia + NADPH + H+ (R00248, EC 1.4.1.3). Catalysed by glutamate dehydrogenase (NAD(P)+): RTCIAT899_PB01940.
(Z)-But-2-ene-1,2,3-tricarboxylate <=> (2S,3R)-3-Hydroxybutane-1,2,3-tricarboxylate. (2S,3R)-3-Hydroxybutane-1,2,3-tricarboxylate <=> (Z)-But-2-ene-1,2,3-tricarboxylate + H2O (R04425, EC 4.2.1.99). Catalysed by aconitate hydratase A / 2-methylisocitrate dehydratase: acnA.
Pyruvate => Acetyl-CoA. Pyruvate + CoA + NAD+ <=> Acetyl-CoA + CO2 + NADH + H+ (R00209, EC 1.2.1.104). Catalysed by pyruvate dehydrogenase E1 component subunit alpha: RTCIAT899_CH08595; pyruvate dehydrogenase E1 component subunit beta: RTCIAT899_CH08600; dihydrolipoyl dehydrogenase: RTCIAT899_CH08615, RTCIAT899_CH16795; pyruvate dehydrogenase E2 component (dihydrolipoyllysine-residue acetyltransferase): RTCIAT899_CH08605.
(S)-3-Hydroxybutanoyl-CoA <=> Acetoacetyl-CoA. (S)-3-Hydroxybutanoyl-CoA + NADP+ <=> Acetoacetyl-CoA + NADPH + H+ (R01976, EC 1.1.1.157). Catalysed by 3-hydroxybutyryl-CoA dehydrogenase: RTCIAT899_CH16345, RTCIAT899_PB02050.
2-Oxoglutarate => Succinyl-CoA. 2-Oxoglutarate + CoA + NAD+ <=> Succinyl-CoA + CO2 + NADH + H+ (R08549, EC 1.2.1.105). Catalysed by 2-oxoglutarate dehydrogenase E1 component: sucA; dihydrolipoyl dehydrogenase: RTCIAT899_CH08615, RTCIAT899_CH16795; 2-oxoglutarate dehydrogenase E2 component (dihydrolipoamide succinyltransferase): sucB, RTCIAT899_PC02370.
alpha-D-Glucose 6-phosphate <=> beta-D-Fructose 6-phosphate (R02740, EC 5.3.1.9). Catalysed by glucose-6-phosphate isomerase: pgi.
L-Serine => Ammonia + Pyruvate. L-Serine <=> Pyruvate + Ammonia (R00220, EC 4.3.1.17, 4.3.1.19). Catalysed by L-serine dehydratase: RTCIAT899_CH09440; threonine dehydratase: ilvA (RTCIAT899_CH07695), RTCIAT899_CH09795, RTCIAT899_CH14955, eutB2 (RTCIAT899_PB01885), eutB1 (RTCIAT899_PC08150).
Formate => CO2. Formate + NAD+ <=> H+ + CO2 + NADH (R00519, EC 1.17.1.9). Catalysed by formate dehydrogenase major subunit: RTCIAT899_CH16645; formate dehydrogenase iron-sulfur subunit: RTCIAT899_CH16650; formate dehydrogenase subunit delta: RTCIAT899_CH16635; formate dehydrogenase subunit gamma: RTCIAT899_CH16655.
D-Gluconic acid => 6-Phospho-D-gluconate. ATP + D-Gluconic acid <=> ADP + 6-Phospho-D-gluconate (R01737, EC 2.7.1.12). Catalysed by gluconokinase: aroK1 (RTCIAT899_CH03690), aroK2 (RTCIAT899_PC05395).
Formaldehyde => Formate. S-Formylglutathione + H2O <=> Formate + Glutathione (R00527, EC 3.1.2.12). Catalysed by S-formylglutathione hydrolase: fghA (RTCIAT899_CH09530).
Formaldehyde => Formate. S-(Hydroxymethyl)glutathione + NAD+ <=> S-Formylglutathione + NADH + H+ (R06983, EC 1.1.1.284). Catalysed by S-(hydroxymethyl)glutathione dehydrogenase / alcohol dehydrogenase: RTCIAT899_CH09520, RTCIAT899_PC05295.
D-Glucono-1,5-lactone => D-Gluconic acid. D-Glucono-1,5-lactone + H2O <=> D-Gluconic acid (R01519, EC 3.1.1.17). Catalysed by gluconolactonase: RTCIAT899_CH03145, RTCIAT899_PC05420, RTCIAT899_PC05735.

Modules complete in this genome
Serine biosynthesis, glycerate-3P => serine (M00020)
Cysteine biosynthesis, serine => cysteine (M00021)
Citrate cycle, first carbon oxidation, oxaloacetate => 2-oxoglutarate (M00010)
Citrate cycle, second carbon oxidation, 2-oxoglutarate => oxaloacetate (M00011)
Glyoxylate cycle (M00012)
Glycolysis, core module involving three-carbon compounds (M00002)
Pentose phosphate pathway (Pentose phosphate cycle) (M00004)
PRPP biosynthesis, ribose-5P => PRPP (M00005)
Pentose phosphate pathway, oxidative phase, glucose-6P => ribulose-5P (M00006)
Pentose phosphate pathway, non-oxidative phase, fructose-6P => ribose-5P (M00007)
Entner-Doudoroff pathway, glucose-6P => glyceraldehyde-3P + pyruvate (M00008)
Citrate cycle (TCA cycle, Krebs cycle) (M00009)
Propanoyl-CoA metabolism, propanoyl-CoA => succinyl-CoA (M00741)
Glycine cleavage system (M00621)
Pyruvate oxidation, pyruvate => acetyl-CoA (M00307)
CAM (Crassulacean acid metabolism), light (M00169)
